Cardiolipin Biosynthesis CL(i-15:0/i-15:0/17:0/i-20:0) (SMP0512528, PW539252)

Organism: Mus musculus
Category: Metabolite Pathway / Metabolic
Propagated by homology from PW450818

Reactions among these elements:
1. Dihydroxyacetone phosphate + NADH => Glycerol 3-phosphate + NAD; catalysed by Glycerol-3-phosphate dehydrogenase [NAD(+)], cytoplasmic (Gpd1)
2. Isopentadecanoyl-CoA + Glycerol 3-phosphate => Coenzyme A + LysoPA(i-15:0/0:0); catalysed by Glycerol-3-phosphate acyltransferase

Proteins:
Glycerol-3-phosphate dehydrogenase [NAD(+)], cytoplasmic (Gpd1, P13707); Glycerol-3-phosphate dehydrogenase [NAD(+)], cytoplasmic (Gpd1, Q5DTS5); 1-Acyl-sn-glycerol-3-phosphate acyltransferase epsilon (Agpat5, Q9D1E8); 1-acyl-sn-glycerol-3-phosphate acyltransferase epsilon (Agpat5, Q8CGN6); Phosphatidate cytidylyltransferase 2 (Cds2, Q99L43); Phosphatidate cytidylyltransferase 2 (Cds2, Q6NSU1); CDP-diacylglycerol--glycerol-3-phosphate 3-phosphatidyltransferase, mitochondrial (Pgs1, Q8BHF7); CDP-diacylglycerol--glycerol-3-phosphate 3-phosphatidyltransferase, mitochondrial (Pgs1, Q8R4R7); Phosphatidylglycerophosphatase and protein-tyrosine phosphatase 1 (Ptpmt1, Q66GT5); Phosphatidylglycerophosphatase and protein-tyrosine phosphatase 1 (Ptpmt1, Q9D622); Glycerol-3-phosphate acyltransferase; Cardiolipin synthase

Genes in the diagram:
Gpam, Crls1

Metabolites:
CDP-DG(i-15:0/i-15:0); Coenzyme A; Cytidine monophosphate; Cytidine triphosphate; Dihydroxyacetone phosphate; Glycerol 3-phosphate; Hydrogen Ion; Isopentadecanoyl-CoA; LysoPA(i-15:0/0:0); NAD; NADH; PA(i-15:0/i-15:0); PG(16:0/16:0); Phosphate; Pyrophosphate; Water

Description:
Cardiolipin (CL) is an important component of the inner mitochondrial membrane where it constitutes about 20% of the total lipid composition. It is essential for the optimal function of numerous enzymes that are involved in mitochondrial energy metabolism (Wikipedia). Cardiolipin biosynthesis occurs mainly in the mitochondria, but there also exists an alternative synthesis route for CDP-diacylglycerol that takes place in the endoplasmic reticulum. This second route may supplement this pathway. All membrane-localized enzymes are coloured dark green in the image. First, dihydroxyacetone phosphate (or glycerone phosphate) from glycolysis is used by the cytosolic enzyme glycerol-3-phosphate dehydrogenase [NAD(+)] to synthesize sn-glycerol 3-phosphate. Second, the mitochondrial outer membrane enzyme glycerol-3-phosphate acyltransferase esterifies an acyl-group to the sn-1 position of sn-glycerol 3-phosphate to form 1-acyl-sn-glycerol 3-phosphate (lysophosphatidic acid or LPA). Third, the enzyme 1-acyl-sn-glycerol-3-phosphate acyltransferase converts LPA into phosphatidic acid (PA or 1,2-diacyl-sn-glycerol 3-phosphate) by esterifying an acyl-group to the sn-2 position of the glycerol backbone. PA is then transferred to the inner mitochondrial membrane to continue cardiolipin synthesis. Fourth, magnesium-dependent phosphatidate cytidylyltransferase catalyzes the conversion of PA into CDP-diacylglycerol. Fifth, CDP-diacylglycerol--glycerol-3-phosphate 3-phosphatidyltransferase synthesizes phosphatidylglycerophosphate (PGP). Sixth, phosphatidylglycerophosphatase and protein-tyrosine phosphatase dephosphorylates PGP to form phosphatidylglycerol (PG). Last, cardiolipin synthase catalyzes the synthesis of cardiolipin by transferring a phosphatidyl group from a second CDP-diacylglycerol to PG. It requires a divalent metal cation cofactor.

References:
PMID 3027100, PMID 3755721, PMID 3015943, PMID 1721057, PMID 16682971, PMID 16141072